Sulfur metabolism in an organism or community that the file does not name
Subsystem of Core_model_1_0_0_alpha (Subasree514/Flux_Simulations), a genome-scale metabolic model of an organism or community that the file does not name. It holds 7 reactions.

1. sulfhydryl radical (RS_104)
   Sulfhydryl Radical + OXYGEN-MOLECULE <=> sulfur dioxide anion radical + H+  (cytoplasm)

2. hydrated sulfur dioxide (RS_124)
   sulfur dioxide + H2O <=> Bisulfite + H+  (cytoplasm)

3. so3 reaction (RS_Plant_30_C)
   H+ + Sulfite <=> Bisulfite  (cytoplasm)

4. Trithionate thiosulfohydrolase (RS_207)
   trithionate + H2O <=> H+ + Thiosulfate + Sulfate  (cytoplasm)

5. Thiosulfate/3-mercaptopyruvate sulfurtransferase 2,Cytoplasmic (RS_Plant_STR_2_C), EC 2.8.1.1
   Hydrogen Cyanide + Thiosulfate => 2 H+ + Sulfite + Thiocyanate  (cytoplasm)

6. Thiosulfate/3-mercaptopyruvate sulfurtransferase 1, Mitochondrial (RS_Plant_STR_2_M), EC 2.8.1.1
   Hydrogen Cyanide + Thiosulfate => Thiocyanate + 2 H+ + Sulfite  (mitochondrion)

7. Thiosulfate sulfurtransferase 16, chloroplastic (RS_Plant_STR_2_CP), EC 2.8.1.1
   Hydrogen Cyanide + Thiosulfate => Thiocyanate + 2 H+ + Sulfite  (plastid)